AGORA2 Helicobacter pylori Hp H 24: Bile acid metabolism
Organism: Helicobacter pylori Hp H 24
3 reactions and 1 gene.
Reactions are grouped by the subsystem they have in other AGORA2 strains.

- 7alpha,12alpha-Dihydroxy-3-oxochol-4-enoate <-> Water + 12alpha-Hydroxy-3-oxochola-4,6-dienoate in the cytoplasm. 7alpha,12alpha-dihydroxy-3-oxochol-4-enoate hydro-lyase, encoded by WP_000955643.1.
- Glycodeoxycholic Acid + Water -> deoxycholic acid + Glycine + proton in the periplasm. Glycodeoxycholate hydrolysis by bile salt hydrolase (EC 3.5.1.24), periplasmatic, no gene assigned.
- Water + Taurodeoxycholic acid -> deoxycholic acid + Taurine in the periplasm. Taurodeoxycholate hydrolysis by bile salt hydrolase (EC 3.5.1.24), periplasmatic, no gene assigned.